Methionine Metabolism in Zymomonas mobilis subsp. mobilis ZM4 = ATCC 31821
Subsystem of iZM_SDSU (nnguyen3/Zmobilis-OptKnock), a genome-scale metabolic model of Zymomonas mobilis subsp. mobilis ZM4 = ATCC 31821. It holds 15 reactions and 11 genes.

- L-Homoserine + Succinyl-CoA -> O-Succinyl-L-homoserine + CoA in the cytosol. Homoserine O-succinyltransferase (EC 2.3.1.46), no gene assigned.
- L-Cysteine + O-Succinyl-L-homoserine -> H+ + L-Cystathionine + Succinate in the cytosol. O-succinylhomoserine lyase (L-cysteine) (EC 2.5.1.48), encoded by ZMO1_ZMO0327 or ZMO1_ZMO0676.
- L-Cystathionine + H2O -> Ammonium + Pyruvate + L-Homocysteine in the cytosol. Cystathionine b-lyase (EC 4.4.1.8), encoded by ZMO1_ZMO0327 or ZMO1_ZMO0676.
- S-Adenosyl-L-methionine + L-Homocysteine -> H+ + L-Methionine + S-Adenosyl-L-homocysteine in the cytosol. Homocysteine S-methyltransferase (EC 2.1.1, 2.1.1.10), encoded by ZMO1_ZMO1746.
- S-Adenosyl-L-homocysteine + H2O -> S-Ribosyl-L-homocysteine + Adenine in the cytosol. S-adenosylhomocysteine nucleosidase (EC 3.2.2.9), encoded by ZMO1_ZMO0873.
- S-Ribosyl-L-homocysteine -> 4,5-dihydroxy-2,3-pentanedione + L-Homocysteine in the cytosol. S-ribosylhomocysteine cleavage enzyme (EC 4.4.1.21), no gene assigned.
- 4,5-dihydroxy-2,3-pentanedione + ATP -> H+ + ADP + (4S)-4-hydroxy-5-phosphonooxypentane-2,3-dione in the cytosol. Autoinducer-2 kinase, no gene assigned.
- (4S)-4-hydroxy-5-phosphonooxypentane-2,3-dione -> 3-hydroxy-5-phosphonooxypentane-2,4-dione in the cytosol. Phospho-AI-2 isomerase, encoded by ZMO1_ZMO1581.
- 3-hydroxy-5-phosphonooxypentane-2,4-dione + CoA -> Dihydroxyacetone phosphate + Acetyl-CoA in the cytosol. 3-hydroxy-2,4-pentadione 5-phosphate thiolase, encoded by ZMO1_ZMO0179.
- 5-Methyltetrahydrofolate + L-Homocysteine <-> H+ + L-Methionine + 5,6,7,8-Tetrahydrofolate in the cytosol. Methionine synthase (EC 2.1.1.13), encoded by ZMO1_ZMO1745 or ZMO1_ZMO1746 or ZMO1_ZMO1000.
- L-Methionine + ATP + H2O -> Phosphate + S-Adenosyl-L-methionine + Diphosphate in the cytosol. Methionine adenosyltransferase (EC 2.5.1.6), encoded by ZMO1_ZMO0273.
- S-Methyl-L-methionine + L-Homocysteine -> H+ + 2 L-Methionine in the cytosol. Homocysteine Methyltransferase (EC 2.1.1.10), encoded by ZMO1_ZMO1746.
- Reduced thioredoxin + L-Methionine Sulfoxide -> L-Methionine + Oxidized thioredoxin + H2O in the cytosol. L-methionine-S-oxide reductase (EC 1.8.4.13, 1.8.4.14), encoded by ZMO1_ZMO0998 and ZMO1_ZMO1097.
- Reduced thioredoxin + L-methionine-R-sulfoxide -> L-Methionine + Oxidized thioredoxin + H2O in the cytosol. L-methionine-R-sulfoxide reductase (EC 1.8.4.14), encoded by ZMO1_ZMO0998 and ZMO1_ZMO1097.
- (2R,4S)-2-methyl-2,4-dihydroxydihydrofuran-3-one + H2O -> (2R,4S)-2-methyl-2,3,3,4-tetrahydroxytetrahydrofuran in the cytosol. (2R,4S)-2-methyl-2,3,3,4-tetrahydroxytetrahydrofuran synthesis (spontaneous), no gene assigned.

Genes: ZMO1_ZMO1746, ZMO1_ZMO0273, ZMO1_ZMO0873, ZMO1_ZMO0327, ZMO1_ZMO0676, ZMO1_ZMO1745, ZMO1_ZMO1000, ZMO1_ZMO0998, ZMO1_ZMO1097, ZMO1_ZMO1581, ZMO1_ZMO0179